ecModel_batch (SysBioChalmers/EnzymeConstrained_humanModels): Transport, extracellular (part 3 of 16)
Organism: Homo sapiens
3225 reactions and 348 genes.
The model file names no subsystems; reactions are grouped by the subsystem or pathway that their identifiers have in BiGG, VMH, KEGG or MetaCyc, so a group may be only a fragment of its pathway.

- acetate [extracellular] + retinoate [cytosol] → acetate [cytosol] + retinoate [extracellular]. (reversible), encoded by SLC16A8 or SLC16A6 or SLC16A7 or SLC16A3 or SLC16A1 or SLC16A4 or SLC16A5.
- acetate [cytosol] + retinoate [extracellular] → acetate [extracellular] + retinoate [cytosol]. Major Facilitator (Mfs) Tcdb:2.A.1.13.1 (reversible), encoded by SLC16A1.
- acetate [extracellular] + AKG [cytosol] → acetate [cytosol] + AKG [extracellular]. Major Facilitator (Mfs) Tcdb:2.A.1.13.1 (reversible), encoded by SLC16A1.
- AKG [extracellular] + formate [cytosol] → AKG [cytosol] + formate [extracellular]. Major Facilitator (Mfs) Tcdb:2.A.1.13.1, encoded by SLC16A1.
- AKG [cytosol] + formate [extracellular] → AKG [extracellular] + formate [cytosol]. HMR_6023, encoded by SLC16A8 or SLC16A6 or SLC16A7 or SLC16A3 or SLC16A1 or SLC16A4 or SLC16A5.
- AKG [extracellular] + propanoate [cytosol] → AKG [cytosol] + propanoate [extracellular]. Major Facilitator (Mfs) Tcdb:2.A.1.13.1, encoded by SLC16A1.
- AKG [cytosol] + propanoate [extracellular] → AKG [extracellular] + propanoate [cytosol]. HMR_6024, encoded by SLC16A8 or SLC16A6 or SLC16A7 or SLC16A3 or SLC16A1 or SLC16A4 or SLC16A5.
- acetoacetate [cytosol] + AKG [extracellular] → acetoacetate [extracellular] + AKG [cytosol]. Major Facilitator (Mfs) Tcdb:2.A.1.13.1, encoded by SLC16A1.
- acetoacetate [extracellular] + formate [cytosol] → acetoacetate [cytosol] + formate [extracellular]. (reversible), encoded by SLC16A8 or SLC16A6 or SLC16A7 or SLC16A3 or SLC16A1 or SLC16A4 or SLC16A5.
- acetoacetate [cytosol] + L-lactate [extracellular] → acetoacetate [extracellular] + L-lactate [cytosol]. Major Facilitator (Mfs) Tcdb:2.A.1.13.1, encoded by SLC16A1.
- acetoacetate [extracellular] + propanoate [cytosol] → acetoacetate [cytosol] + propanoate [extracellular]. (reversible), encoded by SLC16A8 or SLC16A6 or SLC16A7 or SLC16A3 or SLC16A1 or SLC16A4 or SLC16A5.
- acetoacetate [cytosol] + L-lactate [extracellular] → acetoacetate [extracellular] + L-lactate [cytosol]. (reversible), encoded by SLC16A8 or SLC16A6 or SLC16A7 or SLC16A3 or SLC16A1 or SLC16A4 or SLC16A5.
- acetoacetate [extracellular] + retinoate [cytosol] → acetoacetate [cytosol] + retinoate [extracellular]. (reversible), encoded by SLC16A8 or SLC16A6 or SLC16A7 or SLC16A3 or SLC16A1 or SLC16A4 or SLC16A5.
- acetoacetate [cytosol] + AKG [extracellular] → acetoacetate [extracellular] + AKG [cytosol]. (reversible), encoded by SLC16A8 or SLC16A6 or SLC16A7 or SLC16A3 or SLC16A1 or SLC16A4 or SLC16A5.
- acetoacetate [extracellular] + butyrate [cytosol] → acetoacetate [cytosol] + butyrate [extracellular]. (reversible), encoded by SLC16A8 or SLC16A6 or SLC16A7 or SLC16A3 or SLC16A1 or SLC16A4 or SLC16A5.
- acetoacetate [cytosol] + butyrate [extracellular] → acetoacetate [extracellular] + butyrate [cytosol]. Major Facilitator (Mfs) Tcdb:2.A.1.13.1 (reversible), encoded by SLC16A1.
- acetoacetate [extracellular] + L-lactate [cytosol] → acetoacetate [cytosol] + L-lactate [extracellular]. Major Facilitator (Mfs) Tcdb:2.A.1.13.1 (reversible), encoded by SLC16A1.
- H+ [extracellular] + L-lactate [extracellular] → H+ [cytosol] + L-lactate [cytosol]. HMR_5998, encoded by SLC16A8 or SLC16A6 or SLC16A7 or SLC16A3 or SLC16A1 or SLC16A4 or SLC16A5.
- L-lactate [cytosol] + pyruvate [extracellular] → L-lactate [extracellular] + pyruvate [cytosol]. HMR_6018, encoded by SLC16A8 or SLC16A6 or SLC16A7 or SLC16A3 or SLC16A1 or SLC16A4 or SLC16A5.
- AKG [cytosol] + L-lactate [extracellular] → AKG [extracellular] + L-lactate [cytosol]. HMR_6026, encoded by SLC16A8 or SLC16A6 or SLC16A7 or SLC16A3 or SLC16A1 or SLC16A4 or SLC16A5.
- AKG [extracellular] + L-lactate [cytosol] → AKG [cytosol] + L-lactate [extracellular]. Major Facilitator (Mfs) Tcdb:2.A.1.13.1, encoded by SLC16A1.
- AKG [cytosol] + butyrate [extracellular] → AKG [extracellular] + butyrate [cytosol]. HMR_6027, encoded by SLC16A8 or SLC16A6 or SLC16A7 or SLC16A3 or SLC16A1 or SLC16A4 or SLC16A5.
- AKG [extracellular] + butyrate [cytosol] → AKG [cytosol] + butyrate [extracellular]. Major Facilitator (Mfs) Tcdb:2.A.1.13.1, encoded by SLC16A1.
- AKG [cytosol] + retinoate [extracellular] → AKG [extracellular] + retinoate [cytosol]. HMR_6028, encoded by SLC16A8 or SLC16A6 or SLC16A7 or SLC16A3 or SLC16A1 or SLC16A4 or SLC16A5.
- AKG [extracellular] + retinoate [cytosol] → AKG [cytosol] + retinoate [extracellular]. Major Facilitator (Mfs) Tcdb:2.A.1.13.1, encoded by SLC16A1.
- AKG [cytosol] + dehydroepiandrosterone sulfate [extracellular] → AKG [extracellular] + dehydroepiandrosterone sulfate [cytosol]. HMR 9623, encoded by SLC22A7 or SLC22A11.
- AKG [extracellular] + homovanillate [cytosol] → AKG [cytosol] + homovanillate [extracellular]. Transport of Homovanillate by Oat3, encoded by SLC22A8.
- AKG [cytosol] + 4-hydroxy-2-quinolinecarboxylic acid [extracellular] → 4-hydroxy-2-quinolinecarboxylic acid [cytosol] + AKG [extracellular]. Transport of Kynurenic Acid, encoded by SLC22A8.
- 4-hydroxy-2-quinolinecarboxylic acid [cytosol] + AKG [extracellular] → AKG [cytosol] + 4-hydroxy-2-quinolinecarboxylic acid [extracellular]. Transport of Kynurenic Acid (reversible), encoded by SLC22A8.
- AKG [cytosol] + 5-hydroxytryptophol [extracellular] → 5-hydroxytryptophol [cytosol] + AKG [extracellular]. Transport by Oat1/Oat3 into Extracellular Space, encoded by SLC22A8.
- 5-hydroxytryptophol [cytosol] + AKG [extracellular] → AKG [cytosol] + 5-hydroxytryptophol [extracellular]. Transport by Oat1/Oat3 into Extracellular Space (reversible), encoded by SLC22A8.
- 2-hydroxybutyrate [extracellular] + AKG [cytosol] → 2-hydroxybutyrate [cytosol] + AKG [extracellular]. (reversible), encoded by SLC16A8 or SLC16A6 or SLC16A7 or SLC16A3 or SLC16A1 or SLC16A4 or SLC16A5.
- AKG [extracellular] + 3-Hydroxy-Glutarate [cytosol] → AKG [cytosol] + 3-Hydroxy-Glutarate [extracellular]. Transport of 3-Hydroxy-Glutarate, Extracellular, Antiport, encoded by SLC22A8.
- AKG [cytosol] + 3-Hydroxy-Glutarate [extracellular] → AKG [extracellular] + 3-Hydroxy-Glutarate [cytosol]. Transport of 3-Hydroxy-Glutarate, Extracellular, Antiport (reversible), encoded by SLC22A8.
- AKG [extracellular] + 2-Hydroxy-Glutarate [cytosol] → AKG [cytosol] + 2-Hydroxy-Glutarate [extracellular]. Transport of 2-Hydroxy-Glutarate, Extracellular, Antiport, encoded by SLC22A8.
- AKG [cytosol] + 2-Hydroxy-Glutarate [extracellular] → AKG [extracellular] + 2-Hydroxy-Glutarate [cytosol]. Transport of 2-Hydroxy-Glutarate, Extracellular, Antiport (reversible), encoded by SLC22A8.
- AKG [extracellular] + Glutarate [cytosol] → AKG [cytosol] + Glutarate [extracellular]. Transport of Glutarate, Extracellular, Antiport, encoded by SLC22A8.
- AKG [cytosol] + Glutarate [extracellular] → AKG [extracellular] + Glutarate [cytosol]. Transport of Glutarate, Extracellular, Antiport (reversible), encoded by SLC22A8.
- AKG [extracellular] + pyruvate [cytosol] → AKG [cytosol] + pyruvate [extracellular]. (reversible), encoded by SLC16A8 or SLC16A6 or SLC16A7 or SLC16A3 or SLC16A1 or SLC16A4 or SLC16A5.
- AKG [cytosol] + formate [extracellular] → AKG [extracellular] + formate [cytosol]. Major Facilitator (Mfs) Tcdb:2.A.1.13.1 (reversible), encoded by SLC16A1.
- AKG [extracellular] + formate [cytosol] → AKG [cytosol] + formate [extracellular]. (reversible), encoded by SLC16A8 or SLC16A6 or SLC16A7 or SLC16A3 or SLC16A1 or SLC16A4 or SLC16A5.
- AKG [cytosol] + propanoate [extracellular] → AKG [extracellular] + propanoate [cytosol]. Major Facilitator (Mfs) Tcdb:2.A.1.13.1 (reversible), encoded by SLC16A1.
- AKG [extracellular] + propanoate [cytosol] → AKG [cytosol] + propanoate [extracellular]. (reversible), encoded by SLC16A8 or SLC16A6 or SLC16A7 or SLC16A3 or SLC16A1 or SLC16A4 or SLC16A5.
- acetoacetate [extracellular] + AKG [cytosol] → acetoacetate [cytosol] + AKG [extracellular]. Major Facilitator (Mfs) Tcdb:2.A.1.13.1 (reversible), encoded by SLC16A1.
- AKG [extracellular] + L-lactate [cytosol] → AKG [cytosol] + L-lactate [extracellular]. (reversible), encoded by SLC16A8 or SLC16A6 or SLC16A7 or SLC16A3 or SLC16A1 or SLC16A4 or SLC16A5.
- AKG [cytosol] + L-lactate [extracellular] → AKG [extracellular] + L-lactate [cytosol]. Major Facilitator (Mfs) Tcdb:2.A.1.13.1 (reversible), encoded by SLC16A1.
- AKG [extracellular] + butyrate [cytosol] → AKG [cytosol] + butyrate [extracellular]. (reversible), encoded by SLC16A8 or SLC16A6 or SLC16A7 or SLC16A3 or SLC16A1 or SLC16A4 or SLC16A5.
- AKG [cytosol] + butyrate [extracellular] → AKG [extracellular] + butyrate [cytosol]. Major Facilitator (Mfs) Tcdb:2.A.1.13.1 (reversible), encoded by SLC16A1.
- AKG [extracellular] + retinoate [cytosol] → AKG [cytosol] + retinoate [extracellular]. (reversible), encoded by SLC16A8 or SLC16A6 or SLC16A7 or SLC16A3 or SLC16A1 or SLC16A4 or SLC16A5.
- AKG [cytosol] + retinoate [extracellular] → AKG [extracellular] + retinoate [cytosol]. Major Facilitator (Mfs) Tcdb:2.A.1.13.1 (reversible), encoded by SLC16A1.
- pyruvate [extracellular] + retinoate [cytosol] → pyruvate [cytosol] + retinoate [extracellular]. Major Facilitator (Mfs) Tcdb:2.A.1.13.1, encoded by SLC16A1.
- formate [extracellular] + pyruvate [cytosol] → formate [cytosol] + pyruvate [extracellular]. (reversible), encoded by SLC16A8 or SLC16A6 or SLC16A7 or SLC16A3 or SLC16A1 or SLC16A4 or SLC16A5.
- formate [cytosol] + pyruvate [extracellular] → formate [extracellular] + pyruvate [cytosol]. HMR_6016, encoded by SLC16A8 or SLC16A6 or SLC16A7 or SLC16A3 or SLC16A1 or SLC16A4 or SLC16A5.
- formate [extracellular] + L-lactate [cytosol] → formate [cytosol] + L-lactate [extracellular]. HMR_6038, encoded by SLC16A8 or SLC16A6 or SLC16A7 or SLC16A3 or SLC16A1 or SLC16A4 or SLC16A5.
- formate [cytosol] + propanoate [extracellular] → formate [extracellular] + propanoate [cytosol]. HMR_6037, encoded by SLC16A8 or SLC16A6 or SLC16A7 or SLC16A3 or SLC16A1 or SLC16A4 or SLC16A5.
- butyrate [cytosol] + formate [extracellular] → butyrate [extracellular] + formate [cytosol]. HMR_6039, encoded by SLC16A8 or SLC16A6 or SLC16A7 or SLC16A3 or SLC16A1 or SLC16A4 or SLC16A5.
- butyrate [extracellular] + L-lactate [cytosol] → butyrate [cytosol] + L-lactate [extracellular]. HMR_6048, encoded by SLC16A8 or SLC16A6 or SLC16A7 or SLC16A3 or SLC16A1 or SLC16A4 or SLC16A5.
- butyrate [cytosol] + pyruvate [extracellular] → butyrate [extracellular] + pyruvate [cytosol]. HMR_6019, encoded by SLC16A8 or SLC16A6 or SLC16A7 or SLC16A3 or SLC16A1 or SLC16A4 or SLC16A5.
- butyrate [extracellular] + retinoate [cytosol] → butyrate [cytosol] + retinoate [extracellular]. Major Facilitator (Mfs) Tcdb:2.A.1.13.1, encoded by SLC16A1.
- butyrate [cytosol] + propanoate [extracellular] → butyrate [extracellular] + propanoate [cytosol]. HMR_6043, encoded by SLC16A8 or SLC16A6 or SLC16A7 or SLC16A3 or SLC16A1 or SLC16A4 or SLC16A5.
- butyrate [extracellular] + H+ [extracellular] → butyrate [cytosol] + H+ [cytosol]. Butyrate Transport via Proton Symport, Reversible, encoded by SLC16A1.
- butyrate [cytosol] + retinoate [extracellular] → butyrate [extracellular] + retinoate [cytosol]. HMR_6051, encoded by SLC16A8 or SLC16A6 or SLC16A7 or SLC16A3 or SLC16A1 or SLC16A4 or SLC16A5.
- butyrate [extracellular] + pyruvate [cytosol] → butyrate [cytosol] + pyruvate [extracellular]. (reversible), encoded by SLC16A8 or SLC16A6 or SLC16A7 or SLC16A3 or SLC16A1 or SLC16A4 or SLC16A5.
- butyrate [cytosol] + L-lactate [extracellular] → butyrate [extracellular] + L-lactate [cytosol]. Major Facilitator (Mfs) Tcdb:2.A.1.13.1, encoded by SLC16A1.
- butyrate [extracellular] + formate [cytosol] → butyrate [cytosol] + formate [extracellular]. (reversible), encoded by SLC16A8 or SLC16A6 or SLC16A7 or SLC16A3 or SLC16A1 or SLC16A4 or SLC16A5.
- butyrate [cytosol] + L-lactate [extracellular] → butyrate [extracellular] + L-lactate [cytosol]. (reversible), encoded by SLC16A8 or SLC16A6 or SLC16A7 or SLC16A3 or SLC16A1 or SLC16A4 or SLC16A5.
- butyrate [extracellular] + propanoate [cytosol] → butyrate [cytosol] + propanoate [extracellular]. (reversible), encoded by SLC16A8 or SLC16A6 or SLC16A7 or SLC16A3 or SLC16A1 or SLC16A4 or SLC16A5.
- butyrate [cytosol] + retinoate [extracellular] → butyrate [extracellular] + retinoate [cytosol]. Major Facilitator (Mfs) Tcdb:2.A.1.13.1 (reversible), encoded by SLC16A1.
- butyrate [extracellular] + retinoate [cytosol] → butyrate [cytosol] + retinoate [extracellular]. (reversible), encoded by SLC16A8 or SLC16A6 or SLC16A7 or SLC16A3 or SLC16A1 or SLC16A4 or SLC16A5.
- butyrate [cytosol] + H+ [cytosol] → butyrate [extracellular] + H+ [extracellular]. Butyrate Transport via Proton Symport, Reversible (reversible), encoded by SLC16A1.
- butyrate [extracellular] + L-lactate [cytosol] → butyrate [cytosol] + L-lactate [extracellular]. Major Facilitator (Mfs) Tcdb:2.A.1.13.1 (reversible), encoded by SLC16A1.
- butyrate → pmet_HMR_0155_REV in the cytosol. (reversible) (arm), encoded by SLC27A6 or FABP3 or SLC27A1 or CD36 or SLC27A3 or FABP2 or FABP1 or FABP7 or FABP5 or SLC27A4 or FABP6 or FABP4 or FABP9.
- L-lactate [extracellular] + retinoate [cytosol] → L-lactate [cytosol] + retinoate [extracellular]. Major Facilitator (Mfs) Tcdb:2.A.1.13.1, encoded by SLC16A1.
- L-lactate [cytosol] + propanoate [extracellular] → L-lactate [extracellular] + propanoate [cytosol]. HMR_6042, encoded by SLC16A8 or SLC16A6 or SLC16A7 or SLC16A3 or SLC16A1 or SLC16A4 or SLC16A5.
- L-lactate [extracellular] + pyruvate [cytosol] → L-lactate [cytosol] + pyruvate [extracellular]. (reversible), encoded by SLC16A8 or SLC16A6 or SLC16A7 or SLC16A3 or SLC16A1 or SLC16A4 or SLC16A5.
- L-lactate [cytosol] + retinoate [extracellular] → L-lactate [extracellular] + retinoate [cytosol]. HMR_6049, encoded by SLC16A8 or SLC16A6 or SLC16A7 or SLC16A3 or SLC16A1 or SLC16A4 or SLC16A5.
- formate [cytosol] + L-lactate [extracellular] → formate [extracellular] + L-lactate [cytosol]. (reversible), encoded by SLC16A8 or SLC16A6 or SLC16A7 or SLC16A3 or SLC16A1 or SLC16A4 or SLC16A5.
- formate [extracellular] + propanoate [cytosol] → formate [cytosol] + propanoate [extracellular]. Major Facilitator (Mfs) Tcdb:2.A.1.13.1, encoded by SLC16A1.
- formate [cytosol] + retinoate [extracellular] → formate [extracellular] + retinoate [cytosol]. HMR_6040, encoded by SLC16A8 or SLC16A6 or SLC16A7 or SLC16A3 or SLC16A1 or SLC16A4 or SLC16A5.
- formate [extracellular] + retinoate [cytosol] → formate [cytosol] + retinoate [extracellular]. Major Facilitator (Mfs) Tcdb:2.A.1.13.1, encoded by SLC16A1.
- chloride [extracellular] + 2 formate [cytosol] → chloride [cytosol] + 2 formate [extracellular]. HMR_6529, encoded by SLC26A4.
- formate [extracellular] + propanoate [cytosol] → formate [cytosol] + propanoate [extracellular]. (reversible), encoded by SLC16A8 or SLC16A6 or SLC16A7 or SLC16A3 or SLC16A1 or SLC16A4 or SLC16A5.
- 2 chloride [extracellular] + formate [cytosol] → 2 chloride [cytosol] + formate [extracellular]. HMR_8670, encoded by SLC26A6.
- formate [extracellular] + retinoate [cytosol] → formate [cytosol] + retinoate [extracellular]. (reversible), encoded by SLC16A8 or SLC16A6 or SLC16A7 or SLC16A3 or SLC16A1 or SLC16A4 or SLC16A5.
- formate [cytosol] + propanoate [extracellular] → formate [extracellular] + propanoate [cytosol]. Major Facilitator (Mfs) Tcdb:2.A.1.13.1 (reversible), encoded by SLC16A1.
- propanoate [cytosol] + pyruvate [extracellular] → propanoate [extracellular] + pyruvate [cytosol]. HMR_6017, encoded by SLC16A8 or SLC16A6 or SLC16A7 or SLC16A3 or SLC16A1 or SLC16A4 or SLC16A5.
- propanoate [extracellular] + retinoate [cytosol] → propanoate [cytosol] + retinoate [extracellular]. Major Facilitator (Mfs) Tcdb:2.A.1.13.1, encoded by SLC16A1.
- propanoate [cytosol] + retinoate [extracellular] → propanoate [extracellular] + retinoate [cytosol]. HMR_6044, encoded by SLC16A8 or SLC16A6 or SLC16A7 or SLC16A3 or SLC16A1 or SLC16A4 or SLC16A5.
- propanoate [extracellular] + pyruvate [cytosol] → propanoate [cytosol] + pyruvate [extracellular]. (reversible), encoded by SLC16A8 or SLC16A6 or SLC16A7 or SLC16A3 or SLC16A1 or SLC16A4 or SLC16A5.
- L-lactate [extracellular] + propanoate [cytosol] → L-lactate [cytosol] + propanoate [extracellular]. (reversible), encoded by SLC16A8 or SLC16A6 or SLC16A7 or SLC16A3 or SLC16A1 or SLC16A4 or SLC16A5.
- L-lactate [cytosol] + urate [extracellular] → L-lactate [extracellular] + urate [cytosol]. HMR 9622, encoded by SLC22A12.
- L-lactate [extracellular] + retinoate [cytosol] → L-lactate [cytosol] + retinoate [extracellular]. (reversible), encoded by SLC16A8 or SLC16A6 or SLC16A7 or SLC16A3 or SLC16A1 or SLC16A4 or SLC16A5.
- L-lactate [cytosol] + retinoate [extracellular] → L-lactate [extracellular] + retinoate [cytosol]. Major Facilitator (Mfs) Tcdb:2.A.1.13.1 (reversible), encoded by SLC16A1.
- pyruvate [extracellular] + retinoate [cytosol] → pyruvate [cytosol] + retinoate [extracellular]. (reversible), encoded by SLC16A8 or SLC16A6 or SLC16A7 or SLC16A3 or SLC16A1 or SLC16A4 or SLC16A5.
- pyruvate [cytosol] + retinoate [extracellular] → pyruvate [extracellular] + retinoate [cytosol]. Major Facilitator (Mfs) Tcdb:2.A.1.13.1 (reversible), encoded by SLC16A1.
- propanoate [extracellular] + retinoate [cytosol] → propanoate [cytosol] + retinoate [extracellular]. (reversible), encoded by SLC16A8 or SLC16A6 or SLC16A7 or SLC16A3 or SLC16A1 or SLC16A4 or SLC16A5.
- propanoate [cytosol] + retinoate [extracellular] → propanoate [extracellular] + retinoate [cytosol]. Major Facilitator (Mfs) Tcdb:2.A.1.13.1 (reversible), encoded by SLC16A1.
- formate [cytosol] + retinoate [extracellular] → formate [extracellular] + retinoate [cytosol]. Major Facilitator (Mfs) Tcdb:2.A.1.13.1 (reversible), encoded by SLC16A1.
- ATP [cytosol] + H2O [cytosol] + urate [cytosol] → ADP [cytosol] + Pi [cytosol] + urate [extracellular]. HMR_5446, encoded by ABCC4.
- urate [extracellular] → urate [cytosol]. HMR_9198, encoded by SLC2A9.
- ATP [cytosol] + H2O [cytosol] + urate [cytosol] → ADP [cytosol] + H+ [cytosol] + Pi [cytosol] + urate [extracellular]. ATP-Binding Cassette (ABC) Tcdb:3.A.1.208.7 (EC 2.3.1.86), encoded by ABCC4.
- butyrate → pmet_HMR_0155 in the extracellular. (arm), encoded by SLC27A6 or FABP3 or SLC27A1 or CD36 or SLC27A3 or FABP2 or FABP1 or FABP7 or FABP5 or SLC27A4 or FABP6 or FABP4 or FABP9.
- AKG [cytosol] + homovanillate [extracellular] → AKG [extracellular] + homovanillate [cytosol]. Transport of Homovanillate by Oat3 (reversible), encoded by SLC22A8.
- dehydroepiandrosterone sulfate [cytosol] → dehydroepiandrosterone sulfate [endoplasmic reticulum]. HMR_7951, no gene assigned.
- dehydroepiandrosterone sulfate [endoplasmic reticulum] → dehydroepiandrosterone sulfate [cytosol]. (reversible), no gene assigned.
- ATP [cytosol] + dehydroepiandrosterone sulfate [cytosol] + H2O [cytosol] → ADP [cytosol] + dehydroepiandrosterone sulfate [extracellular] + H+ [cytosol] + Pi [cytosol]. Dhea Transport by ABCa11, encoded by ABCC11.
- dehydroepiandrosterone sulfate [extracellular] + glutathionyl-leukotriene C4 [cytosol] + HCO3- [cytosol] → dehydroepiandrosterone sulfate [cytosol] + glutathionyl-leukotriene C4 [extracellular] + HCO3- [extracellular]. HMR_6133, encoded by SLCO1B1.
- dehydroepiandrosterone sulfate [cytosol] + glutathionyl-leukotriene C4 [extracellular] + HCO3- [extracellular] → dehydroepiandrosterone sulfate [extracellular] + glutathionyl-leukotriene C4 [cytosol] + HCO3- [cytosol]. (reversible), encoded by SLCO1B1.
- dehydroepiandrosterone sulfate [extracellular] + HCO3- [cytosol] + S-glutathionyl-2-4-dinitrobenzene [cytosol] → dehydroepiandrosterone sulfate [cytosol] + HCO3- [extracellular] + S-glutathionyl-2-4-dinitrobenzene [extracellular]. HMR_6134, encoded by SLCO1B1.
- dehydroepiandrosterone sulfate [cytosol] + HCO3- [extracellular] + S-glutathionyl-2-4-dinitrobenzene [extracellular] → dehydroepiandrosterone sulfate [extracellular] + HCO3- [cytosol] + S-glutathionyl-2-4-dinitrobenzene [cytosol]. (reversible), encoded by SLCO1B1.
- dehydroepiandrosterone sulfate [extracellular] + HCO3- [cytosol] + S-glutathionyl-ethacrynic acid [cytosol] → dehydroepiandrosterone sulfate [cytosol] + HCO3- [extracellular] + S-glutathionyl-ethacrynic acid [extracellular]. HMR_6135, encoded by SLCO1B1.
- dehydroepiandrosterone sulfate [cytosol] + HCO3- [extracellular] + S-glutathionyl-ethacrynic acid [extracellular] → dehydroepiandrosterone sulfate [extracellular] + HCO3- [cytosol] + S-glutathionyl-ethacrynic acid [cytosol]. (reversible), encoded by SLCO1B1.
- dehydroepiandrosterone sulfate [extracellular] → dehydroepiandrosterone sulfate [cytosol]. HMR_6249, encoded by ABCC11 or SLCO2B1.
- dehydroepiandrosterone sulfate [extracellular] + HCO3- [cytosol] → dehydroepiandrosterone sulfate [cytosol] + HCO3- [extracellular]. HMR_8847, encoded by SLCO1A2 or SLCO1B3 or SLCO1B1 or SLCO2B1.
- HCO3- [extracellular] + prostaglandin E2 [cytosol] + S-glutathionyl-2-4-dinitrobenzene [extracellular] → HCO3- [cytosol] + prostaglandin E2 [extracellular] + S-glutathionyl-2-4-dinitrobenzene [cytosol]. (reversible), encoded by SLCO1A2.
- HCO3- [cytosol] + leukotriene C4 [extracellular] + S-glutathionyl-2-4-dinitrobenzene [cytosol] → HCO3- [extracellular] + leukotriene C4 [cytosol] + S-glutathionyl-2-4-dinitrobenzene [extracellular]. HMR_6127, encoded by SLCO1B1.
- HCO3- [extracellular] + prostaglandin E2 [cytosol] + S-glutathionyl-ethacrynic acid [extracellular] → HCO3- [cytosol] + prostaglandin E2 [extracellular] + S-glutathionyl-ethacrynic acid [cytosol]. (reversible), encoded by SLCO1A2.
- HCO3- [cytosol] + leukotriene C4 [extracellular] + S-glutathionyl-ethacrynic acid [cytosol] → HCO3- [extracellular] + leukotriene C4 [cytosol] + S-glutathionyl-ethacrynic acid [extracellular]. HMR_6128, encoded by SLCO1B1.
- glutathionyl-leukotriene C4 [extracellular] + HCO3- [extracellular] + leukotriene C4 [cytosol] → glutathionyl-leukotriene C4 [cytosol] + HCO3- [cytosol] + leukotriene C4 [extracellular]. (reversible), encoded by SLCO1B1.
- glutathionyl-leukotriene C4 [cytosol] + HCO3- [cytosol] + LTD4 [extracellular] → glutathionyl-leukotriene C4 [extracellular] + HCO3- [extracellular] + LTD4 [cytosol]. HMR_6139, encoded by SLCO1B1.
- glutathionyl-leukotriene C4 [extracellular] + HCO3- [extracellular] + LTD4 [cytosol] → glutathionyl-leukotriene C4 [cytosol] + HCO3- [cytosol] + LTD4 [extracellular]. (reversible), encoded by SLCO1B1.
- glutathionyl-leukotriene C4 [cytosol] + HCO3- [cytosol] + thromboxane B2 [extracellular] → glutathionyl-leukotriene C4 [extracellular] + HCO3- [extracellular] + thromboxane B2 [cytosol]. HMR_6145, encoded by SLCO1B1.
- glutathionyl-leukotriene C4 [extracellular] + HCO3- [extracellular] + thromboxane B2 [cytosol] → glutathionyl-leukotriene C4 [cytosol] + HCO3- [cytosol] + thromboxane B2 [extracellular]. (reversible), encoded by SLCO1B1.
- glutathionyl-leukotriene C4 [cytosol] + HCO3- [cytosol] + leukotriene A4 [extracellular] → glutathionyl-leukotriene C4 [extracellular] + HCO3- [extracellular] + leukotriene A4 [cytosol]. HMR_6148, encoded by SLCO1B1.
- glutathionyl-leukotriene C4 [extracellular] + HCO3- [extracellular] + leukotriene A4 [cytosol] → glutathionyl-leukotriene C4 [cytosol] + HCO3- [cytosol] + leukotriene A4 [extracellular]. (reversible), encoded by SLCO1B1.
- glutathionyl-leukotriene C4 [cytosol] + HCO3- [cytosol] + leukotriene B4 [extracellular] → glutathionyl-leukotriene C4 [extracellular] + HCO3- [extracellular] + leukotriene B4 [cytosol]. HMR_6151, encoded by SLCO1B1.
- glutathionyl-leukotriene C4 [extracellular] + HCO3- [extracellular] + leukotriene B4 [cytosol] → glutathionyl-leukotriene C4 [cytosol] + HCO3- [cytosol] + leukotriene B4 [extracellular]. (reversible), encoded by SLCO1B1.
- glutathionyl-leukotriene C4 [cytosol] + HCO3- [cytosol] + leukotriene E4 [extracellular] → glutathionyl-leukotriene C4 [extracellular] + HCO3- [extracellular] + leukotriene E4 [cytosol]. HMR_6154, encoded by SLCO1B1.
- glutathionyl-leukotriene C4 [extracellular] + HCO3- [extracellular] + leukotriene E4 [cytosol] → glutathionyl-leukotriene C4 [cytosol] + HCO3- [cytosol] + leukotriene E4 [extracellular]. (reversible), encoded by SLCO1B1.
- glutathionyl-leukotriene C4 [cytosol] + HCO3- [cytosol] + leukotriene F4 [extracellular] → glutathionyl-leukotriene C4 [extracellular] + HCO3- [extracellular] + leukotriene F4 [cytosol]. HMR_6157, encoded by SLCO1B1.
- glutathionyl-leukotriene C4 [extracellular] + HCO3- [extracellular] + leukotriene F4 [cytosol] → glutathionyl-leukotriene C4 [cytosol] + HCO3- [cytosol] + leukotriene F4 [extracellular]. (reversible), encoded by SLCO1B1.
- glutathionyl-leukotriene C4 [cytosol] + HCO3- [cytosol] + prostaglandin A1 [extracellular] → glutathionyl-leukotriene C4 [extracellular] + HCO3- [extracellular] + prostaglandin A1 [cytosol]. HMR_6163, encoded by SLCO1B1.
- glutathionyl-leukotriene C4 [extracellular] + HCO3- [extracellular] + prostaglandin A1 [cytosol] → glutathionyl-leukotriene C4 [cytosol] + HCO3- [cytosol] + prostaglandin A1 [extracellular]. (reversible), encoded by SLCO1B1.
- glutathionyl-leukotriene C4 [cytosol] + HCO3- [cytosol] + prostaglandin A2 [extracellular] → glutathionyl-leukotriene C4 [extracellular] + HCO3- [extracellular] + prostaglandin A2 [cytosol]. HMR_6166, encoded by SLCO1B1.
- glutathionyl-leukotriene C4 [extracellular] + HCO3- [extracellular] + prostaglandin A2 [cytosol] → glutathionyl-leukotriene C4 [cytosol] + HCO3- [cytosol] + prostaglandin A2 [extracellular]. (reversible), encoded by SLCO1B1.
- glutathionyl-leukotriene C4 [cytosol] + HCO3- [cytosol] + prostaglandin B1 [extracellular] → glutathionyl-leukotriene C4 [extracellular] + HCO3- [extracellular] + prostaglandin B1 [cytosol]. HMR_6169, encoded by SLCO1B1.
- glutathionyl-leukotriene C4 [extracellular] + HCO3- [extracellular] + prostaglandin B1 [cytosol] → glutathionyl-leukotriene C4 [cytosol] + HCO3- [cytosol] + prostaglandin B1 [extracellular]. (reversible), encoded by SLCO1B1.
- glutathionyl-leukotriene C4 [cytosol] + HCO3- [cytosol] + prostaglandin B2 [extracellular] → glutathionyl-leukotriene C4 [extracellular] + HCO3- [extracellular] + prostaglandin B2 [cytosol]. HMR_6172, encoded by SLCO1B1.
- glutathionyl-leukotriene C4 [extracellular] + HCO3- [extracellular] + prostaglandin B2 [cytosol] → glutathionyl-leukotriene C4 [cytosol] + HCO3- [cytosol] + prostaglandin B2 [extracellular]. (reversible), encoded by SLCO1B1.
- glutathionyl-leukotriene C4 [cytosol] + HCO3- [cytosol] + prostaglandin C1 [extracellular] → glutathionyl-leukotriene C4 [extracellular] + HCO3- [extracellular] + prostaglandin C1 [cytosol]. HMR_6175, encoded by SLCO1B1.
- glutathionyl-leukotriene C4 [extracellular] + HCO3- [extracellular] + prostaglandin C1 [cytosol] → glutathionyl-leukotriene C4 [cytosol] + HCO3- [cytosol] + prostaglandin C1 [extracellular]. (reversible), encoded by SLCO1B1.
- glutathionyl-leukotriene C4 [cytosol] + HCO3- [cytosol] + prostaglandin C2 [extracellular] → glutathionyl-leukotriene C4 [extracellular] + HCO3- [extracellular] + prostaglandin C2 [cytosol]. HMR_6178, encoded by SLCO1B1.
- glutathionyl-leukotriene C4 [extracellular] + HCO3- [extracellular] + prostaglandin C2 [cytosol] → glutathionyl-leukotriene C4 [cytosol] + HCO3- [cytosol] + prostaglandin C2 [extracellular]. (reversible), encoded by SLCO1B1.
- glutathionyl-leukotriene C4 [cytosol] + HCO3- [cytosol] + prostaglandin D1 [extracellular] → glutathionyl-leukotriene C4 [extracellular] + HCO3- [extracellular] + prostaglandin D1 [cytosol]. HMR_6181, encoded by SLCO1B1.
- glutathionyl-leukotriene C4 [extracellular] + HCO3- [extracellular] + prostaglandin D1 [cytosol] → glutathionyl-leukotriene C4 [cytosol] + HCO3- [cytosol] + prostaglandin D1 [extracellular]. (reversible), encoded by SLCO1B1.
- glutathionyl-leukotriene C4 [cytosol] + HCO3- [cytosol] + prostaglandin D2 [extracellular] → glutathionyl-leukotriene C4 [extracellular] + HCO3- [extracellular] + prostaglandin D2 [cytosol]. HMR_6184, encoded by SLCO1B1.
- glutathionyl-leukotriene C4 [extracellular] + HCO3- [extracellular] + prostaglandin D2 [cytosol] → glutathionyl-leukotriene C4 [cytosol] + HCO3- [cytosol] + prostaglandin D2 [extracellular]. (reversible), encoded by SLCO1B1.
- glutathionyl-leukotriene C4 [cytosol] + HCO3- [cytosol] + prostaglandin D3 [extracellular] → glutathionyl-leukotriene C4 [extracellular] + HCO3- [extracellular] + prostaglandin D3 [cytosol]. HMR_6187, encoded by SLCO1B1.
- glutathionyl-leukotriene C4 [extracellular] + HCO3- [extracellular] + prostaglandin D3 [cytosol] → glutathionyl-leukotriene C4 [cytosol] + HCO3- [cytosol] + prostaglandin D3 [extracellular]. (reversible), encoded by SLCO1B1.
- glutathionyl-leukotriene C4 [cytosol] + HCO3- [cytosol] + prostaglandin E1 [extracellular] → glutathionyl-leukotriene C4 [extracellular] + HCO3- [extracellular] + prostaglandin E1 [cytosol]. HMR_6190, encoded by SLCO1B1.
- glutathionyl-leukotriene C4 [extracellular] + HCO3- [extracellular] + prostaglandin E1 [cytosol] → glutathionyl-leukotriene C4 [cytosol] + HCO3- [cytosol] + prostaglandin E1 [extracellular]. (reversible), encoded by SLCO1B1.
- glutathionyl-leukotriene C4 [cytosol] + HCO3- [cytosol] + prostaglandin E3 [extracellular] → glutathionyl-leukotriene C4 [extracellular] + HCO3- [extracellular] + prostaglandin E3 [cytosol]. HMR_6193, encoded by SLCO1B1.
- glutathionyl-leukotriene C4 [extracellular] + HCO3- [extracellular] + prostaglandin E3 [cytosol] → glutathionyl-leukotriene C4 [cytosol] + HCO3- [cytosol] + prostaglandin E3 [extracellular]. (reversible), encoded by SLCO1B1.
- glutathionyl-leukotriene C4 [cytosol] + HCO3- [cytosol] + prostaglandin F1alpha [extracellular] → glutathionyl-leukotriene C4 [extracellular] + HCO3- [extracellular] + prostaglandin F1alpha [cytosol]. HMR_6196, encoded by SLCO1B1.
- glutathionyl-leukotriene C4 [extracellular] + HCO3- [extracellular] + prostaglandin F1alpha [cytosol] → glutathionyl-leukotriene C4 [cytosol] + HCO3- [cytosol] + prostaglandin F1alpha [extracellular]. (reversible), encoded by SLCO1B1.
- glutathionyl-leukotriene C4 [cytosol] + HCO3- [cytosol] + prostaglandin F2alpha [extracellular] → glutathionyl-leukotriene C4 [extracellular] + HCO3- [extracellular] + prostaglandin F2alpha [cytosol]. HMR_6199, encoded by SLCO1B1.
- glutathionyl-leukotriene C4 [extracellular] + HCO3- [extracellular] + prostaglandin F2alpha [cytosol] → glutathionyl-leukotriene C4 [cytosol] + HCO3- [cytosol] + prostaglandin F2alpha [extracellular]. (reversible), encoded by SLCO1B1.
- glutathionyl-leukotriene C4 [cytosol] + HCO3- [cytosol] + prostaglandin F2beta [extracellular] → glutathionyl-leukotriene C4 [extracellular] + HCO3- [extracellular] + prostaglandin F2beta [cytosol]. HMR_6202, encoded by SLCO1B1.
- glutathionyl-leukotriene C4 [extracellular] + HCO3- [extracellular] + prostaglandin F2beta [cytosol] → glutathionyl-leukotriene C4 [cytosol] + HCO3- [cytosol] + prostaglandin F2beta [extracellular]. (reversible), encoded by SLCO1B1.
- glutathionyl-leukotriene C4 [cytosol] + HCO3- [cytosol] + prostaglandin G2 [extracellular] → glutathionyl-leukotriene C4 [extracellular] + HCO3- [extracellular] + prostaglandin G2 [cytosol]. HMR_6205, encoded by SLCO1B1.
- glutathionyl-leukotriene C4 [extracellular] + HCO3- [extracellular] + prostaglandin G2 [cytosol] → glutathionyl-leukotriene C4 [cytosol] + HCO3- [cytosol] + prostaglandin G2 [extracellular]. (reversible), encoded by SLCO1B1.
- glutathionyl-leukotriene C4 [cytosol] + HCO3- [cytosol] + prostaglandin H2 [extracellular] → glutathionyl-leukotriene C4 [extracellular] + HCO3- [extracellular] + prostaglandin H2 [cytosol]. HMR_6208, encoded by SLCO1B1.
- glutathionyl-leukotriene C4 [extracellular] + HCO3- [extracellular] + prostaglandin H2 [cytosol] → glutathionyl-leukotriene C4 [cytosol] + HCO3- [cytosol] + prostaglandin H2 [extracellular]. (reversible), encoded by SLCO1B1.
- glutathionyl-leukotriene C4 [cytosol] + HCO3- [cytosol] + prostaglandin I2 [extracellular] → glutathionyl-leukotriene C4 [extracellular] + HCO3- [extracellular] + prostaglandin I2 [cytosol]. HMR_6211, encoded by SLCO1B1.
- glutathionyl-leukotriene C4 [extracellular] + HCO3- [extracellular] + prostaglandin I2 [cytosol] → glutathionyl-leukotriene C4 [cytosol] + HCO3- [cytosol] + prostaglandin I2 [extracellular]. (reversible), encoded by SLCO1B1.
- ATP [cytosol] + glutathionyl-leukotriene C4 [cytosol] + H2O [cytosol] → ADP [cytosol] + glutathionyl-leukotriene C4 [extracellular] + H+ [cytosol] + Pi [cytosol]. ATP-Binding Cassette (ABC) Tcdb:3.A.1.208.15 (EC 2.3.1.86), encoded by ABCC5.
- glutathionyl-leukotriene C4 [cytosol] + HCO3- [cytosol] + Chenodeoxycholate [extracellular] → glutathionyl-leukotriene C4 [extracellular] + HCO3- [extracellular] + Chenodeoxycholate [cytosol]. Resistance-Nodulation-Cell Division (Rnd) Tcdb:2.A.60.1.14, encoded by SLCO1A2.
- ATP [cytosol] + H2O [cytosol] + Chenodeoxycholate [cytosol] → ADP [cytosol] + H+ [cytosol] + Pi [cytosol] + Chenodeoxycholate [extracellular]. ATP-Binding Cassette (ABC) Tcdb:3.A.1.208.2, encoded by ABCC2.
- 2 Na+ [extracellular] + Chenodeoxycholate [extracellular] → 2 Na+ [cytosol] + Chenodeoxycholate [cytosol]. Glycoside-Pentoside-Hexuronide (Gph):Cation Symporter Tcdb:2.A.28.1.1, encoded by SLC10A1.
- PAPS [cytosol] + Chenodeoxycholate [cytosol] + 0.0103811 prot_Q06520 [extracellular] → H+ [cytosol] + PAP [cytosol] + sulfochenodeoxycholate [cytosol]. Formation of Sulfochenodeoxycholate (No1), encoded by SULT2A1.
- ATP [cytosol] + H2O [cytosol] + sulfochenodeoxycholate [cytosol] → ADP [cytosol] + H+ [cytosol] + Pi [cytosol] + sulfochenodeoxycholate [extracellular]. Transport of Bile Acid, Sulfochenodeoxycholate, Active Transport, encoded by ABCC2 or ABCC3 or ABCC4 or ABCG2.
- 2 Na+ [extracellular] + sulfochenodeoxycholate [extracellular] → 2 Na+ [cytosol] + sulfochenodeoxycholate [cytosol]. HMR_5439, encoded by SLC10A1.
- HCO3- [extracellular] + sulfochenodeoxycholate [cytosol] → HCO3- [cytosol] + sulfochenodeoxycholate [extracellular]. Chenodeoxycholic acid 3-sulfate transport via bicarbonate countertransport (reversible), encoded by SLCO1B3 or SLCO1B1.
- HCO3- [cytosol] + LTD4 [extracellular] + S-glutathionyl-2-4-dinitrobenzene [cytosol] → HCO3- [extracellular] + LTD4 [cytosol] + S-glutathionyl-2-4-dinitrobenzene [extracellular]. HMR_6140, encoded by SLCO1B1.
- HCO3- [extracellular] + leukotriene C4 [cytosol] + S-glutathionyl-2-4-dinitrobenzene [extracellular] → HCO3- [cytosol] + leukotriene C4 [extracellular] + S-glutathionyl-2-4-dinitrobenzene [cytosol]. (reversible), encoded by SLCO1B1.
- HCO3- [cytosol] + LTD4 [extracellular] + S-glutathionyl-ethacrynic acid [cytosol] → HCO3- [extracellular] + LTD4 [cytosol] + S-glutathionyl-ethacrynic acid [extracellular]. HMR_6141, encoded by SLCO1B1.
- HCO3- [extracellular] + leukotriene C4 [cytosol] + S-glutathionyl-ethacrynic acid [extracellular] → HCO3- [cytosol] + leukotriene C4 [extracellular] + S-glutathionyl-ethacrynic acid [cytosol]. (reversible), encoded by SLCO1B1.
- HCO3- [cytosol] + S-glutathionyl-2-4-dinitrobenzene [cytosol] + thromboxane B2 [extracellular] → HCO3- [extracellular] + S-glutathionyl-2-4-dinitrobenzene [extracellular] + thromboxane B2 [cytosol]. HMR_6146, encoded by SLCO1B1.
- HCO3- [extracellular] + LTD4 [cytosol] + S-glutathionyl-2-4-dinitrobenzene [extracellular] → HCO3- [cytosol] + LTD4 [extracellular] + S-glutathionyl-2-4-dinitrobenzene [cytosol]. (reversible), encoded by SLCO1B1.
- HCO3- [cytosol] + S-glutathionyl-ethacrynic acid [cytosol] + thromboxane B2 [extracellular] → HCO3- [extracellular] + S-glutathionyl-ethacrynic acid [extracellular] + thromboxane B2 [cytosol]. HMR_6147, encoded by SLCO1B1.
- HCO3- [extracellular] + LTD4 [cytosol] + S-glutathionyl-ethacrynic acid [extracellular] → HCO3- [cytosol] + LTD4 [extracellular] + S-glutathionyl-ethacrynic acid [cytosol]. (reversible), encoded by SLCO1B1.
- HCO3- [cytosol] + leukotriene A4 [extracellular] + S-glutathionyl-2-4-dinitrobenzene [cytosol] → HCO3- [extracellular] + leukotriene A4 [cytosol] + S-glutathionyl-2-4-dinitrobenzene [extracellular]. HMR_6149, encoded by SLCO1B1.
- HCO3- [extracellular] + S-glutathionyl-2-4-dinitrobenzene [extracellular] + thromboxane B2 [cytosol] → HCO3- [cytosol] + S-glutathionyl-2-4-dinitrobenzene [cytosol] + thromboxane B2 [extracellular]. (reversible), encoded by SLCO1B1.